Fatty acid biosynthesis in Streptococcus pyogenes MGAS1882
Subsystem of 1010840.4 (emmamglass/PATHGENN), a genome-scale metabolic model of Streptococcus pyogenes MGAS1882. It holds 36 reactions and 13 genes.
The model file names no subsystems; reactions are grouped by the subsystem or pathway that their identifiers have in BiGG, VMH, KEGG or MetaCyc, so a group may be only a fragment of its pathway.
Identifiers like stg:MGAS15252_0392 are KEGG genes, often of other species, which seem to stand in for this genome's matching genes.

- R-3-hydroxypalmitoyl-acyl-carrierprotein- + NADP + 2 H+ <-> 3-oxohexadecanoyl-acp + NADPH in the cytosol. (3R)-3-Hydroxypalmitoyl-[acyl-carrier-protein]:NADP+ oxidoreductase (EC 1.1.1.100, 2.3.1.85, 2.3.1.86), encoded by stg:MGAS15252_0392 or spg:SpyM3_1523.
- Myristoyl-ACP + Malonyl-acyl-carrierprotein- <-> CO2 + 3-oxohexadecanoyl-acp + ACP in the cytosol. 3-oxoacyl-[acyl-carrier-protein] synthase (EC 2.3.1.179, 2.3.1.180, 2.3.1.41), encoded by spk:MGAS9429_Spy1491.
- Octanoyl-ACP + H2O <-> octanoate + H+ + ACP in the cytosol. Fatty-Acyl-Acp Hydrolase (N-C8:0) (EC 3.1.2.-, 3.1.2.14), encoded by stg:MGAS15252_0793.
- Decanoyl-ACP + H2O <-> Decanoate + H+ + ACP in the cytosol. Fatty-Acyl-Acp Hydrolase (N-C10:0) (EC 3.1.2.-, 3.1.2.14), encoded by stg:MGAS15252_0793.
- Dodecanoyl-ACP + H2O <-> ddca + H+ + ACP in the cytosol. 3.1.2.21-RXN (EC 3.1.2.14), encoded by stg:MGAS15252_0793.
- Butyryl-ACP + Malonyl-acyl-carrierprotein- <-> CO2 + 3-Oxohexanoyl-[acp] + ACP in the cytosol. 3-oxo-hexanoyl-[acyl-carrier protein] synthase (EC 2.3.1.179, 2.3.1.180, 2.3.1.41), encoded by spk:MGAS9429_Spy1491.
- D-3-Hydroxyhexanoyl-[acp] + NADP <-> 3-Oxohexanoyl-[acp] + NADPH in the cytosol. 3-Hydroxyhexanoyl-[Acyl-Carrier Protein] Reductase (EC 1.1.1.100, 2.3.1.85, 2.3.1.86), encoded by stg:MGAS15252_0392 or spg:SpyM3_1523.
- Octanoyl-ACP + Malonyl-acyl-carrierprotein- <-> CO2 + 3-oxodecanoyl-acp + ACP in the cytosol. 3-oxo-decanoyl-[acyl-carrier protein] synthase (EC 2.3.1.179, 2.3.1.180, 2.3.1.41), encoded by spk:MGAS9429_Spy1491.
- (R)-3-Hydroxydecanoyl-[acyl-carrier protein] + NADP <-> 3-oxodecanoyl-acp + NADPH + H+ in the cytosol. (3R)-3-Hydroxydecanoyl-[acyl-carrier-protein]:NADP+ oxidoreductase (EC 1.1.1.100, 2.3.1.85, 2.3.1.86), encoded by stg:MGAS15252_0392 or spg:SpyM3_1523.
- Dodecanoyl-ACP + Malonyl-acyl-carrierprotein- <-> CO2 + 3-oxotetradecanoyl-acp + ACP in the cytosol. Beta-Ketoacyl-Acp Synthetase (EC 2.3.1.179, 2.3.1.180, 2.3.1.41), encoded by spk:MGAS9429_Spy1491.
- HMA + NADP <-> 3-oxotetradecanoyl-acp + NADPH in the cytosol. 3-Oxo-Meristoyl-[Acyl-Carrier Protein] Reductase (EC 1.1.1.100, 2.3.1.85, 2.3.1.86), encoded by stg:MGAS15252_0392 or spg:SpyM3_1523.
- Hexanoyl-ACP + H+ + Malonyl-acyl-carrierprotein- <-> CO2 + 3-oxooctanoyl-acp + ACP in the cytosol. 3-oxo-octanoyl-[acyl-carrier protein] synthase (EC 2.3.1.179, 2.3.1.180, 2.3.1.41), encoded by spk:MGAS9429_Spy1491.
- (R)-3-Hydroxyoctanoyl-[acyl-carrier protein] + NADP <-> 3-oxooctanoyl-acp + NADPH + H+ in the cytosol. (3R)-3-Hydroxyoctanoyl-[acyl-carrier-protein]:NADP+ oxidoreductase (EC 1.1.1.100, 2.3.1.85, 2.3.1.86), encoded by stg:MGAS15252_0392 or spg:SpyM3_1523.
- Acetyl-ACP + Malonyl-acyl-carrierprotein- <-> CO2 + Acetoacetyl-ACP + ACP in the cytosol. Acetoacetyl-[Acyl-Carrier Protein] Synthase (EC 2.3.1.179, 2.3.1.180, 2.3.1.41), encoded by spk:MGAS9429_Spy1491.
- (R)-3-Hydroxybutanoyl-[acyl-carrier protein] + NADP <-> Acetoacetyl-ACP + NADPH in the cytosol. (3R)-3-Hydroxybutanoyl-[acyl-carrier protein]:NADP+ oxidoreductase (EC 1.1.1.100, 2.3.1.85, 2.3.1.86), encoded by stg:MGAS15252_0392 or spg:SpyM3_1523.
- Decanoyl-ACP + Malonyl-acyl-carrierprotein- <-> CO2 + 3-oxododecanoyl-acp + ACP in the cytosol. 3-oxo-dodecanoyl-[acyl-carrier protein] synthase (EC 2.3.1.179, 2.3.1.180, 2.3.1.41), encoded by spk:MGAS9429_Spy1491.
- D-3-Hydroxydodecanoyl-[acp] + NADP <-> 3-oxododecanoyl-acp + NADPH in the cytosol. 3-Oxo-Dodecanoyl-[Acyl-Carrier Protein] Reductase (EC 1.1.1.100, 2.3.1.85, 2.3.1.86), encoded by stg:MGAS15252_0392 or spg:SpyM3_1523.
- hexadecanoyl-acp + H+ + Malonyl-acyl-carrierprotein- <-> 3-Oxostearoyl-[acp] + CO2 + ACP in the cytosol. 3-Oxoacyl-[Acyl-Carrier-Protein] Synthase Homolog (EC 2.3.1.-, 2.3.1.179, 2.3.1.41), encoded by spk:MGAS9429_Spy1491.
- H+ + Malonyl-CoA + ACP <-> CoA + Malonyl-acyl-carrierprotein- in the cytosol. FabD (EC 2.3.1.39, 2.3.1.85, 2.3.1.86), encoded by stg:MGAS15252_1337.
- H2CO3 + ATP + Acetyl-CoA -> Malonyl-CoA + ADP + Phosphate + H+ in the cytosol. ACCOACr (EC 6.4.1.2), encoded by spg:SpyM3_1518 or spy:SPy_1747 or spg:SpyM3_1517 or spg:SpyM3_1519.
- ATP + CoA + Palmitate -> PPi + AMP + H+ + Palmitoyl-CoA in the cytosol. Acyl-Coenzyme A Ligase (EC 6.2.1.3), encoded by stg:MGAS15252_0462.
- NAD + Butyryl-ACP <-> But-2-enoyl-[acyl-carrier protein] + NADH + 2 H+ in the cytosol. 2enoyl-acp reductase (c4:0) (EC 1.3.1.9, 2.3.1.86), encoded by spy:SPy_1751.
- (R)-3-Hydroxybutanoyl-[acyl-carrier protein] <-> H2O + But-2-enoyl-[acyl-carrier protein] in the cytosol. Crotonoyl-[Acyl-Carrier-Protein] Hydratase (EC 4.2.1.58), encoded by spg:SpyM3_1520.
- NAD + Myristoyl-ACP <-> (2E)-Tetradecenoyl-[acp] + NADH + 2 H+ in the cytosol. C-acyltransferase(decarboxylating, oxoacyl- and enoyl-reducing) (EC 1.3.1.9, 2.3.1.86), encoded by spy:SPy_1751.
- HMA <-> H2O + (2E)-Tetradecenoyl-[acp] in the cytosol. Fatty-Acid Synthase (EC 2.3.1.85, 2.3.1.86, 4.2.1.59), encoded by spg:SpyM3_1520.
- NAD + Dodecanoyl-ACP <-> (2E)-Dodecenoyl-[acp] + NADH + 2 H+ in the cytosol. Trans Dodec-2-Enoyl-[Acp] Reductase (EC 1.3.1.9, 2.3.1.86), encoded by spy:SPy_1751.
- D-3-Hydroxydodecanoyl-[acp] <-> H2O + (2E)-Dodecenoyl-[acp] in the cytosol. Fatty-Acid Synthase (EC 2.3.1.85, 2.3.1.86, 4.2.1.58), encoded by spg:SpyM3_1520.
- NAD + hexadecanoyl-acp <-> (2E)-Hexadecenoyl-[acp] + NADH + H+ in the cytosol. 2enoyl-acp reductase (c16:0) (EC 1.3.1.9, 2.3.1.86), encoded by spy:SPy_1751.
- 2 H+ + R-3-hydroxypalmitoyl-acyl-carrierprotein- <-> H2O + (2E)-Hexadecenoyl-[acp] in the cytosol. Fatty-Acid Synthase (EC 2.3.1.85, 2.3.1.86, 4.2.1.61), encoded by spg:SpyM3_1520.
- NAD + Octanoyl-ACP <-> (2E)-Octenoyl-[acp] + NADH + H+ in the cytosol. Trans Oct-2-Enoyl-[Acp] Reductase (EC 1.3.1.9, 2.3.1.86), encoded by spy:SPy_1751.
- (R)-3-Hydroxyoctanoyl-[acyl-carrier protein] <-> H2O + (2E)-Octenoyl-[acp] in the cytosol. Fatty-Acid Synthase (EC 2.3.1.85, 2.3.1.86, 4.2.1.58), encoded by spg:SpyM3_1520.
- NAD + Decanoyl-ACP <-> (2E)-Decenoyl-[acp] + NADH + 2 H+ in the cytosol. 2enoyl-acp reductase (c10:0) (EC 1.3.1.9, 2.3.1.86), encoded by spy:SPy_1751.
- (2E)-Decenoyl-[acp] <-> cis-3-Decenoyl-[acyl-carrier protein] in the cytosol. decenoyl-[acyl-carrier-protein] delta2-trans-delta3-cis-isomerase (EC 5.3.3.14), encoded by spy:SPy_1758.
- (R)-3-Hydroxydecanoyl-[acyl-carrier protein] <-> H2O + H+ + (2E)-Decenoyl-[acp] in the cytosol. Fatty-Acid Synthase (EC 2.3.1.85, 2.3.1.86, 4.2.1.58), encoded by spg:SpyM3_1520.
- NAD + Hexanoyl-ACP <-> (2E)-Hexenoyl-[acp] + NADH + H+ in the cytosol. Trans Hex-2-Enoyl-[Acp]-Reductase (EC 1.3.1.9, 2.3.1.86), encoded by spy:SPy_1751.
- D-3-Hydroxyhexanoyl-[acp] <-> H2O + (2E)-Hexenoyl-[acp] in the cytosol. Fatty-Acid Synthase (EC 2.3.1.85, 2.3.1.86, 4.2.1.58), encoded by spg:SpyM3_1520.

Genes: stg:MGAS15252_0392, spg:SpyM3_1523, spg:SpyM3_1518, spy:SPy_1747, spg:SpyM3_1517, spg:SpyM3_1519, stg:MGAS15252_0793, spk:MGAS9429_Spy1491, stg:MGAS15252_1337, stg:MGAS15252_0462, spy:SPy_1751, spy:SPy_1758, spg:SpyM3_1520